iFF708 (Sophlechim/Modelagem-in-silico-de-plataformas-microbianas-em-escala-gen-mica): Fructose and mannose metabolism
Organism: Saccharomyces cerevisiae S288C
7 reactions and 6 genes.

- D-mannose 6-phosphate_C6H13O9P <=> D-mannose 1-phosphate_C6H13O9P in the cytosol. Phosphomannomutase (EC 5.4.2.8), encoded by SEC53 [YFL045C].
- GTP_C10H16N5O14P3 + D-mannose 1-phosphate_C6H13O9P => diphosphate_H4O7P2 + GDP-mannose_C16H25N5O16P2 in the cytosol. Mannose-1-phosphate guanyltransferase (EC 2.7.7.13), encoded by PSA1 [YDL055C].
- D-fructose 1-phosphate_C6H13O9P + ATP_C10H16N5O13P3 => ADP_C10H15N5O10P2 + beta-D-fructofuranose 1,6-bisphosphate_C6H14O12P2 in the cytosol. 1-phosphofructokinase (fructose 1-phosphate kinase) (EC 2.7.1.56), no gene assigned.
- D-mannose 6-phosphate_C6H13O9P <=> beta-D-fructofuranose 6-phosphate_C6H13O9P in the cytosol. Mannose-6-phosphate isomerase (EC 5.3.1.8), encoded by PMI40 [YER003C].
- ATP_C10H16N5O13P3 + beta-D-fructofuranose 6-phosphate_C6H13O9P => D-fructose 2,6-bisphosphate_C6H14O12P2 + ADP_C10H15N5O10P2 in the cytosol. 6-phosphofructo-2-kinase 2 (EC 2.7.1.105), encoded by PFK27 [YOL136C].
- D-fructose 2,6-bisphosphate_C6H14O12P2 => phosphate_H3O4P + beta-D-fructofuranose 6-phosphate_C6H13O9P in the cytosol. Fructose-2,6-bisphosphatase (EC 3.1.3.46), encoded by FBP26 [YJL155C].
- ATP_C10H16N5O13P3 + beta-D-fructofuranose 6-phosphate_C6H13O9P => D-fructose 2,6-bisphosphate_C6H14O12P2 + ADP_C10H15N5O10P2 in the cytosol. 6-phosphofructo-2-kinase 1 (EC 2.7.1.105), encoded by PFK26 [YIL107C].